Sphingolipid metabolism in Escherichia coli 2719100
Subsystem of AGORA2 Escherichia coli 2719100, a genome-scale metabolic model of Escherichia coli 2719100, version 2.01. It holds 10 reactions and 6 genes.

reaction | equation | compartment | EC | gene rule | PMID
N-Acetyl-D-galactosaminyl-(N-acetylneuraminyl)-D-galactosyl-D-glucosylceramide Hydrolase | N-Acetyl-D-galactosaminyl-1,4-beta-N-acetylneuraminyl-2,3-alpha-D- galactosyl-1,4-beta-D-glucosylceramide + H2O <=> N-acetylneuraminate + GA2 | cytosol | - | WP_000871512.1 | -
(N-Acetylneuraminyl)-D-galactosyl-D-glucosylceramide hydrolase | beta-D-Galactosyl-1,4-beta-D-glucosylceramide + N-acetylneuraminate <=> alpha-N-acetylneuraminosyl-(2->3)-beta-D-galactosyl-(1->4)-beta-D-glucosylceramide(1-) + H2O | cytosol | - | WP_000871512.1 | -
beta-D-Galactosyl-1,4-beta-D-glucosylceramide galactohydrolase | beta-D-Galactosyl-1,4-beta-D-glucosylceramide + H2O <=> D-Galactose + D-glucosyl-N-acylsphingosine | cytosol | - | EC2719100_RS03620 | -
beta-D-Galactosyl-1,4-beta-D-glucosylceramide galactohydrolase | beta-D-Galactosyl-1,4-beta-D-glucosylceramide + H2O <=> beta D-Galactose + D-glucosyl-N-acylsphingosine | cytosol | - | EC2719100_RS03620 | -
Sialidase, Cytosol (Neu2) | N-acetylneuraminosyl-D-galactosyl-N-acetyl-D-galactosaminyl-(N-acetylneuraminosyl)-D-galactosyl-D-glucosylceramide dianion + H2O => N-acetylneuraminate + ganglioside GM1 | cytosol | - | WP_000871512.1 | -
Serine C-Palmitoyltransferase | H+ + Palmitoyl-CoA (n-C16:0CoA) + L-serine => (2S)-1-hydroxy-3-oxooctadecan-2-aminium + CO2 + CoA | cytosol | 2.3.1.50 | WP_000184886.1 | -
S-Adenosyl-L-Methionine:Methylethanolamine Phosphate N-Methyltransferase | N-methylethanolaminium phosphate(1-) + S-Adenosyl-L-methionine <=> Phosphodimethylethanolamine + S-Adenosyl-L-homocysteine + 2 H+ | cytosol | 2.1.1.103 | WP_000139046.1 | -
S-Adenosyl-L-Methionine:Phosphodimethylethanolamine N-Methyltransferase | Phosphodimethylethanolamine + S-Adenosyl-L-methionine <=> S-Adenosyl-L-homocysteine + choline phosphate(1-) | cytosol | 2.1.1.103 | WP_000139046.1 | -
Sphingomyelin Phosphodiesterase | H2O + sphingomyelin betaine => choline phosphate(1-) + N-acylsphingosine + H+ | cytosol | 3.1.4.12 | EC2719100_RS26280 | -
Sphingomyelin Synthase (Homo Sapiens) | N-acylsphingosine + Phosphatidylcholine => diglyceride + sphingomyelin betaine | cytosol | - | WP_000461657.1 | -